Lreu_ca_gp (Lactobacillus_reuteri_MM41A_GEM), a genome-scale metabolic model of Limosilactobacillus reuteri: subsystems with one or two reactions
The model file names no subsystems; reactions are grouped by the subsystem or pathway that their identifiers have in BiGG, VMH, KEGG or MetaCyc, so a group may be only a fragment of its pathway.

Central Metabolism
1. 1,3-propanediol dehydrogenase, EC 1.1.1.202
   H+ + NADH + 3-Hydroxypropanal ⇌ NAD+ + 1,3-Propanediol  (cytosol)
   Genes: G_MBLCLPDI_00032

Aromatic Acid Breakdown
1. HPA permease
   H+ [periplasm] + 3 Hydroxyphenylacetic acid [periplasm] → H+ [cytosol] + 3 Hydroxyphenylacetic acid [cytosol]
   Genes: G_MBLCLPDI_00309
2. HPA monooxygenase, EC 1.14.14.9
   H+ + NADH + O2 + 3 Hydroxyphenylacetic acid → H2O + NAD+ + 3-4-Dihydroxyphenylacetate  (cytosol)
   Genes: G_MBLCLPDI_01138

Benzoate degradation
1. 3-oxoadipyl-CoA thiolase, EC 2.3.1.174
   CoA + 3-Oxoadipyl-CoA → Acetyl-CoA + Succinyl-CoA  (cytosol)
   Genes: G_MBLCLPDI_00057

Urea cycle and metabolism of amino groups
1. 4-Aminobutyraldehyde:NAD+ oxidoreductase, EC 1.2.1.3
   4-Aminobutanal + H2O + NADP+ → 4-Aminobutanoate + 2 H+ + NADPH  (cytosol)

Carbohydrate Metabolism
1. Acetolactate decarboxylase, EC 4.1.1.5
   (S)-2-Acetolactate + H+ → CO2 + R Acetoin  (cytosol)
   Genes: G_MBLCLPDI_00139

Propanoate metabolism
1. Acetyl-CoA synthase (propionate), EC 6.2.1.17
   ATP + CoA + Propionate (n-C3:0) → AMP + Propanoyl-CoA + Diphosphate  (cytosol)

Alternate Carbon, Butanediol Metabolism
1. Acetoin dehydrogenase
   CoA + NAD+ + R Acetoin → Acetaldehyde + Acetyl-CoA + H+ + NADH  (cytosol)
   Genes: G_MBLCLPDI_00191

Pyruvate Met
1. Acylphosphatase (2), EC 3.6.1.7
   Acetyl phosphate + H2O → Acetate + H+ + Phosphate  (cytosol)
   Genes: G_MBLCLPDI_01357

Nucleotides
1. Adenylate kinase (d form)
   DAMP + DATP ⇌ 2 DADP  (cytosol)
   Genes: G_MBLCLPDI_01614

Purine metabolism (De novo)
1. Phosphoribosylaminoimidazole carboxylase  ATP dependent
   5-amino-1-(5-phospho-D-ribosyl)imidazole + ATP + CO2 + H2O → 5-amino-1-(5-phospho-D-ribosyl)imidazole-4-carboxylate + ADP + 2 H+ + Phosphate  (cytosol)
   Genes: G_MBLCLPDI_00140 and G_MBLCLPDI_00141

1 2 Propanediol Catabolism
1. Alcohol dehydrogenase Propanal, EC 1.1.1.202
   H+ + NADH + Propanal ⇌ NAD+ + 1-Propanol  (cytosol)
   Genes: G_MBLCLPDI_01890
2. Methylmalonate-semialdehyde dehydrogenase (propanol), EC 1.2.1.87
   CoA + NAD+ + Propanal ⇌ H+ + NADH + Propanoyl-CoA  (cytosol)
   Genes: G_MBLCLPDI_01891

Redox Metabolism
1. Aldehyde dehydrogenase  formaldehyde  NAD, EC 1.2.1.46
   Formaldehyde + H2O + NAD+ → Formate + 2 H+ + NADH  (cytosol)
   Genes: G_MBLCLPDI_01747

Sulfur metabolism
1. Adenosine 5'-phosphosulfate reductase;, EC 1.8.4.10
   Adenosine 5'-phosphosulfate + Reduced thioredoxin → AMP + 2 H+ + Sulfite + Oxidized thioredoxin  (cytosol)
2. Sulfite reductase (NADPH2), EC 1.8.1.2
   5 H+ + 3 NADPH + Sulfite → 3 H2O + Hydrogen sulfide + 3 NADP+  (cytosol)

ATP-driven transport
1. L-arginine transport via ABC system, EC 3.6.3.21
   ATP [cytosol] + H2O [cytosol] + L-Arginine [extracellular space] → ADP [cytosol] + L-Arginine [cytosol] + H+ [cytosol] + Phosphate [cytosol]
   Genes: G_MBLCLPDI_00105 or G_MBLCLPDI_02018
2. L-lysine transport via ABC system, EC 3.6.3.21
   ATP [cytosol] + H2O [cytosol] + L-Lysine [extracellular space] → ADP [cytosol] + H+ [cytosol] + L-Lysine [cytosol] + Phosphate [cytosol]
   Genes: G_MBLCLPDI_01657 or G_MBLCLPDI_02018

ARG transport
1. Arginine/ornithine antiporter
   Ornithine [cytosol] + L-Arginine [extracellular space] ⇌ L-Arginine [cytosol] + Ornithine [extracellular space]
   Genes: G_MBLCLPDI_00496

Lipid & Cell Wall Metabolism
1. CDP-Diacylglycerol pyrophostatase (Saureus)
   H2O + 0.02 CDPdiacylglycerol (Saureus) → CMP + 2 H+ + 0.02 Phosphatidate (Saureus)  (cytosol)
2. CDP-Diacylglycerol synthetase (Saureus)
   CTP + H+ + 0.02 Phosphatidate (Saureus) ⇌ Diphosphate + 0.02 CDPdiacylglycerol (Saureus)  (cytosol)
   Genes: G_MBLCLPDI_00776

Cellulose Metabolism
1. Celluase
   2 H2O + Cellulose (n=6 repeating units) → 3 Cellobiose  (cytosol)

Secondary transporters
1. Chorismate transport inout via proton symport
   H+ [extracellular space] + Chorismate [extracellular space] ⇌ Chorismate [cytosol] + H+ [cytosol]
2. D sorbitol transport in via proton symport
   H+ [extracellular space] + D-Sorbitol [extracellular space] → H+ [cytosol] + D-Sorbitol [cytosol]

Folate biosynthesis
1. Dihydroneopterin aldolase
   Dihydroneopterin → Glycolaldehyde + 2 Amino 4 hydroxy 6 hydroxymethyl 7 8 dihydropteridine  (cytosol)
   Genes: G_MBLCLPDI_01415 or G_MBLCLPDI_01416
2. Dihydropteroate synthase
   4-Aminobenzoate + 2 Amino 4 hydroxy 6 hydroxymethyl 7 8 dihydropteridine → Dihydropteroate + H2O  (cytosol)
   Genes: G_MBLCLPDI_01411

Phenylacetyl-CoA pathway
1. 1,2-Dihydroxy-1,2-dihydrophenylacetyl-CoA Hydratase/Isomerase/Ketothiolase complex
   CoA + 2 H2O + 1,2-Dihydroxy-1,2-dihydrophenylacetyl-CoA → (3S)-3-Hydroxyadipyl-CoA + Acetyl-CoA + H+ + H2  (cytosol)

Riboflavin metabolism
1. GTP cyclohydrolase II
   GTP + 3 H2O → Formate + 2 H+ + Diphosphate + 2 5 Diamino 6 hydroxy 4 5 phosphoribosylamino pyrimidine  (cytosol)
   Genes: G_MBLCLPDI_00966
2. Diaminohydroxyphosphoribosylaminopyrimidine deaminase
   H+ + H2O + 2 5 Diamino 6 hydroxy 4 5 phosphoribosylamino pyrimidine → 5-Amino-6-(5'-phosphoribosylamino)uracil + Ammonium  (cytosol)
   Genes: G_MBLCLPDI_00964

Pyrimidine catabolism
1. Dihydrouracil dehydrogenase (NADP), EC 1.3.1.2
   5,6-dihydrouracil + NADP+ ⇌ H+ + NADPH + Uracil  (cytosol)

Fatty Acid Degradation
1. Fatty acid  CoA ligase  tetradecanoate
   ATP + CoA + Tetradecanoate (n-C14:0) → AMP + Diphosphate + Tetradecanoyl-CoA (n-C14:0CoA)  (cytosol)
2. Fatty acid  CoA ligase  octadecanoate, EC 6.2.1.3
   ATP + CoA + Octadecanoate (n-C18:0) → AMP + Diphosphate + Stearyl CoA n C180CoA  (cytosol)

Fatty acid activation
1. Fatty acid  CoA ligase  hexadecanoate, EC 6.2.1.3
   ATP + CoA + Hexadecanoate (n-C16:0) → AMP + Palmitoyl-CoA (n-C16:0CoA) + Diphosphate  (cytosol)
2. Fatty acid  CoA ligase  hexadecenoate
   ATP + CoA + Hexadecenoate (n-C16:1) → AMP + Hexadecenoyl-CoA (n-C16:1CoA) + Diphosphate  (cytosol)

Fatty Acid Metabolism
1. FAO10
   ATP + 9 CoA + 7 FAD + 8 H2O + 8 NAD+ + Octadecenoate (n-C18:1) → 9 Acetyl-CoA + AMP + 7 FADH2 + 8 H+ + 8 NADH + Diphosphate  (cytosol)
2. FAO11
   ATP + 8 CoA + 6 FAD + 7 H2O + Hexadecenoate (n-C16:1) + 7 NAD+ → 8 Acetyl-CoA + AMP + 6 FADH2 + 7 H+ + 7 NADH + Diphosphate  (cytosol)

Fructose and mannose metabolism
1. D Fructose 1 phosphate D glyceraldehyde 3 phosphate lyase, EC 4.1.2.13
   D-Fructose 1-phosphate ⇌ Dihydroxyacetone phosphate + D-Glyceraldehyde  (cytosol)
   Genes: G_MBLCLPDI_00256
2. D sorbitol dehydrogenase  D fructose producing, EC 1.1.1.15
   NAD+ + D-Sorbitol → D-Fructose + H+ + NADH  (cytosol)
   Genes: G_MBLCLPDI_02022

Phosphate and sulfur
1. FmnRD dependent monooxygenase  methanesulfonate
   Methanesulfonate + O2 + Flavin mononucleotide reduced → Formaldehyde + FMN + H+ + H2O + Sulfite  (cytosol)
2. Trimetaphosphate hydrolase
   H2O + Tmp → H+ + Inorganic triphosphate  (cytosol)

Iron uptake and metabolism
1. Flavodoxin reductase (NADPH)
   2 Flavodoxin semi oxidized + NADPH → 2 Flavodoxin reduced + H+ + NADP+  (cytosol)

Photosynthesis
1. Ferredoxin---NADP+ reductase, EC 1.18.1.2
   H+ + NADP+ + 2 Reduced ferredoxin ⇌ NADPH + 2 Oxidized ferredoxin  (cytosol)
   Genes: G_MBLCLPDI_01883

Teichoic acid biosynthesis
1. Glycerol-3-phosphate cytidylyltransferase, EC 2.7.7.39
   CTP + Glycerol 3-phosphate + H+ → Diphosphate + CDPglycerol  (cytosol)

Galactose metabolism
1. Galactose 1 phosphate uridylyltransferase, EC 2.7.7.64
   Alpha-D-Galactose 1-phosphate + H+ + UTP ⇌ Diphosphate + UDPgalactose  (cytosol)
   Genes: G_MBLCLPDI_01932
2. Raffinose galactohydrolase, EC 3.2.1.22
   H2O + Raffinose → D-Galactose + Sucrose  (cytosol)
   Genes: G_MBLCLPDI_00997

Glycine, serine and threonine metabolism
1. Glycine-cleavage complex, EC 1.4.4.2
   Glycine + H+ + Lipoylprotein → CO2 + S Aminomethyldihydrolipoylprotein  (cytosol)
   Genes: G_MBLCLPDI_00191 or (G_MBLCLPDI_00191 and G_MBLCLPDI_00524)
2. 2-Oxobutanoate dehydrogenase, cytosolic
   2-Oxobutanoate + CoA + NAD+ → CO2 + NADH + Propanoyl-CoA  (cytosol)
   Genes: G_MBLCLPDI_00191

One carbon pool by folate
1. Glycine cleavage complex, EC 2.1.2.10
   5,6,7,8-Tetrahydrofolate + S Aminomethyldihydrolipoylprotein → 5,10-Methylenetetrahydrofolate + Ammonium + Dihydrolipolprotein  (cytosol)

Glutamate metabolism
1. Glutamine synthetase, EC 6.3.1.2
   ATP + L-Glutamate + Ammonium → ADP + L-Glutamine + H+ + Phosphate  (cytosol)
   Genes: G_MBLCLPDI_01337
2. Glutaminase, EC 6.3.5.5
   L-Glutamine + H2O → L-Glutamate + Ammonium  (cytosol)
   Genes: G_MBLCLPDI_01389

Glyoxylate Metabolism
1. Glycerate kinase, EC 2.7.1.31
   ATP + (R)-Glycerate → 3-Phospho-D-glycerate + ADP + H+  (cytosol)
   Genes: G_MBLCLPDI_00704

Fatty acid elongation
1. B-ketoacyl synthetase (palmitate, n-C16:0), EC 2.3.1.85
   Acetyl-CoA + 20 H+ + 7 Malonyl-CoA + 14 NADPH → 7 CO2 + 8 CoA + 6 H2O + Hexadecanoate (n-C16:0) + 14 NADP+  (cytosol)
   Genes: (G_MBLCLPDI_01077 and G_MBLCLPDI_01083 and G_MBLCLPDI_01084) or (G_MBLCLPDI_01081 and G_MBLCLPDI_01083 and G_MBLCLPDI_01084)

Polyprenyl Metabolism
1. 2C-methyl-D-erythritol 2,4 cyclodiphosphate dehydratase
   2-C-methyl-D-erythritol 2,4-cyclodiphosphate + H+ → 1-hydroxy-2-methyl-2-(E)-butenyl 4-diphosphate + H2O  (cytosol)

Inositol phosphate metabolism
1. Myo Inositol 1 phosphate synthase, EC 5.5.1.4
   D-Glucose 6-phosphate → 1D-myo-Inositol 1-phosphate  (cytosol)

Inositol Metabolism
1. Methylmalonate-semialdehyde dehydrogenase (malonic semialdehyde), EC 1.2.1.27
   CoA + Malonate semialdehyde + NAD+ → Acetyl-CoA + CO2 + NADH  (cytosol)

Mannitol Metabolism
1. Mannitol dehydrogenase (fructose), EC 1.1.1.67
   NAD+ + D-Mannitol → D-Fructose + H+ + NADH  (cytosol)
   Genes: G_MBLCLPDI_02022
2. Mannitol dehydrogenase, EC 1.1.1.255
   NAD+ + D-Mannitol ⇌ H+ + D-Mannose + NADH  (cytosol)
   Genes: G_MBLCLPDI_02022

Wood Ljungadhl Pathway
1. 5,10-methylenetetrahydrofolate reductase (Ferredoxin) Electron bifurcating
   H+ + 5,10-Methylenetetrahydrofolate + 2 NADH + Ferredoxin (oxidized form 4:2) ⇌ 5-Methyltetrahydrofolate + 2 NAD+ + Ferredoxin (reduced form 4:2)  (cytosol)

Oxidoreduction of electron transfer metabolites
1. NADH dehydrogenase (ubiquinone-8 & 3.5 protons), EC 1.6.5.3
   4.5 H+ [cytosol] + NADH [cytosol] + Ubiquinone-8 [cytosol] → NAD+ [cytosol] + Ubiquinol-8 [cytosol] + 3.5 H+ [extracellular space]
   Genes: G_MBLCLPDI_00559 and G_MBLCLPDI_01420

Nicotinate and nicotinamide metabolism
1. NAPRTase, EC 2.4.2.11
   H+ + Nicotinate + 5-Phospho-alpha-D-ribose 1-diphosphate → Nicotinate D-ribonucleotide + Diphosphate  (cytosol)
   Genes: G_MBLCLPDI_00168 or G_MBLCLPDI_00310

NAD Metabolism
1. Nicotinamide ribonucleotide phosphohydrolase, EC 3.1.3.5
   H2O + NMN → Phosphate + N Ribosylnicotinamide C11H15N2O5  (cytosol)
2. Purine nucleoside phosphorylase, EC 2.4.2.1
   Phosphate + N Ribosylnicotinamide C11H15N2O5 ⇌ H+ + Nicotinamide + Alpha-D-Ribose 1-phosphate  (cytosol)
   Genes: G_MBLCLPDI_00120

Biomass and maintenance functions
1. Nucleoside-triphosphatase (ATP), EC 3.6.4.9
   ATP + H2O → ADP + H+ + Phosphate  (cytosol)
   Genes: G_MBLCLPDI_00286 or G_MBLCLPDI_00791 or G_MBLCLPDI_01300
2. ATP maintenance requirement, EC 3.6.1.15, 3.6.1.3, 3.6.1.5
   ATP + H2O → ADP + H+ + Phosphate  (cytosol)
   Genes: unknown gene

ORN transport
1. Ornithine transport via ABC system, EC 3.6.3.21
   ATP [cytosol] + H2O [cytosol] + Ornithine [extracellular space] → ADP [cytosol] + H+ [cytosol] + Ornithine [cytosol] + Phosphate [cytosol]
   Genes: G_MBLCLPDI_02018 or (G_MBLCLPDI_00323 and G_MBLCLPDI_02018)

Gluconeogenesis
1. Pyruvate dehydrogenase (lipoamide), EC 1.2.4.1
   H+ + Pyruvate + Lipoamide → CO2 + S-Acetyldihydrolipoamide  (cytosol)
   Genes: G_MBLCLPDI_00191
2. Pyruvate dehydrogenase (dihydrolipoamide) reversible, EC 2.3.1.12
   CoA + S-Acetyldihydrolipoamide ⇌ Acetyl-CoA + Dihydrolipoamide  (cytosol)

TCA cycle
1. Pyruvate dehydrogenase (dihydrolipoamide dehydrogenase) reversible, EC 1.8.1.4
   NAD+ + Dihydrolipoamide → H+ + NADH + Lipoamide  (cytosol)
   Genes: G_MBLCLPDI_00191 or G_MBLCLPDI_00716

Phenylalanine metabolism
1. Phenylacetyl-CoA oxygenase/reductase
   H2 + O2 + Phenylacetyl-CoA → 1,2-Dihydroxy-1,2-dihydrophenylacetyl-CoA  (cytosol)
   Genes: G_MBLCLPDI_00989 and G_MBLCLPDI_00990

Amino Acid Metabolism
1. Pyridoxal-5-phosphate synthase
   Glyceraldehyde 3-phosphate + L-Glutamine + Alpha-D-Ribose 5-phosphate → L-Glutamate + H+ + 3 H2O + Phosphate + Pyridoxal 5'-phosphate  (cytosol)

Respiration
1. Polyphosphate kinase
   ATP + Diphosphate → ADP + Inorganic triphosphate  (cytosol)
   Genes: G_MBLCLPDI_00015 or G_MBLCLPDI_00366
2. Polyphosphate kinase
   ATP + Phosphate → ADP + Diphosphate  (cytosol)
   Genes: G_MBLCLPDI_00015

Histidine metabolism
1. Phosphoribosylpyrophosphate synthetase, EC 2.7.6.1
   ATP + Alpha-D-Ribose 5-phosphate ⇌ AMP + H+ + 5-Phospho-alpha-D-ribose 1-diphosphate  (cytosol)
   Genes: G_MBLCLPDI_00239

Raffinose Metabolism
1. Raffinose hydrolyzing enzyme, EC 3.2.1.26
   H2O + Raffinose → D-Fructose + Melibiose  (cytosol)
   Genes: G_MBLCLPDI_01855

Pentose and glucuronate interconversions
1. RBK Dr, EC 2.7.1.16, 2.7.1.47
   ATP + D-Ribulose → ADP + H+ + D-Ribulose 5-phosphate  (cytosol)

Cofactor Metabolism
1. SHCHCS
   Isochorismate + Succinic semialdehyde → 2-Succinyl-6-hydroxy-2,4-cyclohexadiene-1-carboxylate + Pyruvate  (cytosol)

Lipopolysaccharide biosynthesis
1. DTDP-4-dehydrorhamnose reductase, EC 1.1.1.133
   DTDP-L-rhamnose + NADP+ ⇌ DTDP-4-dehydro-6-deoxy-L-mannose + H+ + NADPH  (cytosol)
   Genes: G_MBLCLPDI_01180

Cofactor and Prosthetic Group Metabolism
1. Hydrogen peroxide reductase (thioredoxin), EC 1.11.1.16
   Hydrogen peroxide + Reduced thioredoxin → 2 H2O + Oxidized thioredoxin  (cytosol)
   Genes: G_MBLCLPDI_00589 or G_MBLCLPDI_01199 or G_MBLCLPDI_01983 or (G_MBLCLPDI_01199 and G_MBLCLPDI_01387)

Thiamine metabolism
1. Thiaminase, EC 3.5.99.2
   H2O + Thiamin → 4-Amino-5-hydroxymethyl-2-methylpyrimidine + 4-Methyl-5-(2-hydroxyethyl)-thiazole + H+  (cytosol)

Tryptophan metabolism
1. Tryptophan transaminase, EC 2.6.1.27
   2-Oxoglutarate + L-Tryptophan ⇌ L-Glutamate + Indolepyruvate  (cytosol)
   Genes: G_MBLCLPDI_00338 or G_MBLCLPDI_01534

Aminosugar metabolism
1. UDP-N-acetyl-D-glucosamine 2-epimerase (Hydrolysis), EC 5.1.3.7
   H2O + UDP-N-acetyl-D-glucosamine → N-Acetyl-D-mannosamine + H+ + UDP  (cytosol)
   Genes: G_MBLCLPDI_00341 or G_MBLCLPDI_01539